One subsystem of SRR9206218.asm1 (Gibbons-Lab/2021_microbiome_course_data), a genome-scale metabolic model of an organism or community that the file does not name: 4 reactions and 1 gene.
The model file names no subsystems; reactions are grouped by the subsystem or pathway that their identifiers have in BiGG, VMH, KEGG or MetaCyc, so a group may be only a fragment of its pathway.

reaction | equation | compartment | EC | gene rule | PMID
Hydroxymethylglutaryl CoA reductase | CoA + R Mevalonate + 2 NADP+ ⇌ 2 H+ + Hydroxymethylglutaryl CoA + 2 NADPH | cytosol | 1.1.1.34 | - | -
Mevalonate kinase  atp | ATP + R Mevalonate → R 5 Phosphomevalonate + ADP + H+ | cytosol | 2.7.1.36 | k141_388_10 | -
Phosphomevalonate kinase | R 5 Phosphomevalonate + ATP → R 5 Diphosphomevalonate + ADP | cytosol | 2.7.4.2 | - | -
Diphosphomevalonate decarboxylase | R 5 Diphosphomevalonate + ATP → ADP + CO2 + Isopentenyl diphosphate + Phosphate | cytosol | 4.1.1.33 | - | -

Subsystem: Sterol Biosynthesis